One subsystem of AGORA2 Escherichia coli KTE132, a genome-scale metabolic model of Escherichia coli KTE132, version 2.01: 1160 reactions (part 2 of 5).

217. Glucuronate transport in via proton symport AM1c-glucuronide (cyclosporine), periplasmatic
   AM1c-glucuronide (cyclosporine) [periplasm] + H+ [periplasm] -> AM1c-glucuronide (cyclosporine) [cytosol] + H+ [cytosol]

218. N-(4-Hydroxyphenyl)Propanamide Glucuronide (AM5 Glucuronide) diffusion extracellular to periplasm
   N-(4-Hydroxyphenyl)Propanamide Glucuronide (AM5 Glucuronide) [extracellular space] <-> N-(4-Hydroxyphenyl)Propanamide Glucuronide (AM5 Glucuronide) [periplasm]

219. Glucuronate transport in via proton symport N-(4-Hydroxyphenyl)Propanamide Glucuronide (AM5 Glucuronide), periplasmatic
   N-(4-Hydroxyphenyl)Propanamide Glucuronide (AM5 Glucuronide) [periplasm] + H+ [periplasm] -> N-(4-Hydroxyphenyl)Propanamide Glucuronide (AM5 Glucuronide) [cytosol] + H+ [cytosol]

220. beta-glucuronidase reaction product export N-(4-Hydroxyphenyl)Propanamide (AM5), periplasmatic
   N-(4-Hydroxyphenyl)Propanamide (AM5) [cytosol] -> N-(4-Hydroxyphenyl)Propanamide (AM5) [periplasm]

221. N-(4-Hydroxyphenyl)Propanamide (AM5) diffusion extracellular to periplasm
   N-(4-Hydroxyphenyl)Propanamide (AM5) [extracellular space] <-> N-(4-Hydroxyphenyl)Propanamide (AM5) [periplasm]

222. Desmethylnoralfentanil Glucuronide (AM6 Glucuronide) diffusion extracellular to periplasm
   Desmethylnoralfentanil Glucuronide (AM6 Glucuronide) [extracellular space] <-> Desmethylnoralfentanil Glucuronide (AM6 Glucuronide) [periplasm]

223. Glucuronate transport in via proton symport Desmethylnoralfentanil Glucuronide (AM6 Glucuronide), periplasmatic
   Desmethylnoralfentanil Glucuronide (AM6 Glucuronide) [periplasm] + H+ [periplasm] -> Desmethylnoralfentanil Glucuronide (AM6 Glucuronide) [cytosol] + H+ [cytosol]

224. beta-glucuronidase reaction product export Desmethylnoralfentanil (AM6), periplasmatic
   Desmethylnoralfentanil (AM6) [cytosol] -> Desmethylnoralfentanil (AM6) [periplasm]

225. Desmethylnoralfentanil (AM6) diffusion extracellular to periplasm
   Desmethylnoralfentanil (AM6) [extracellular space] <-> Desmethylnoralfentanil (AM6) [periplasm]

226. Carboxylamiodarone Glucuronide (M19) diffusion extracellular to periplasm
   Carboxylamiodarone Glucuronide (M19) [extracellular space] <-> Carboxylamiodarone Glucuronide (M19) [periplasm]

227. Glucuronate transport in via proton symport Carboxylamiodarone Glucuronide (M19), periplasmatic
   Carboxylamiodarone Glucuronide (M19) [periplasm] + H+ [periplasm] -> Carboxylamiodarone Glucuronide (M19) [cytosol] + H+ [cytosol]

228. beta-glucuronidase reaction product export Carboxylamiodarone (M12), periplasmatic
   Carboxylamiodarone (M12) [cytosol] -> Carboxylamiodarone (M12) [periplasm]

229. Carboxylamiodarone (M12) diffusion extracellular to periplasm
   Carboxylamiodarone (M12) [extracellular space] <-> Carboxylamiodarone (M12) [periplasm]

230. Amiodarone Glucuronide (M16) diffusion extracellular to periplasm
   Amiodarone Glucuronide (M16) [extracellular space] <-> Amiodarone Glucuronide (M16) [periplasm]

231. Glucuronate transport in via proton symport Amiodarone Glucuronide (M16), periplasmatic
   Amiodarone Glucuronide (M16) [periplasm] + H+ [periplasm] -> Amiodarone Glucuronide (M16) [cytosol] + H+ [cytosol]

232. beta-glucuronidase reaction product export Amiodarone, periplasmatic
   Amiodarone [cytosol] -> Amiodarone [periplasm]

233. Amiodarone diffusion extracellular to periplasm
   Amiodarone [extracellular space] <-> Amiodarone [periplasm]

234. Amantadine M6 Glucuronide diffusion extracellular to periplasm
   Amantadine M6 Glucuronide [extracellular space] <-> Amantadine M6 Glucuronide [periplasm]

235. Glucuronate transport in via proton symport Amantadine M6 Glucuronide, periplasmatic
   Amantadine M6 Glucuronide [periplasm] + H+ [periplasm] -> Amantadine M6 Glucuronide [cytosol] + H+ [cytosol]

236. beta-glucuronidase reaction product export Oxidation Product Of M3 M6, periplasmatic
   Oxidation Product Of M3 M6 [cytosol] -> Oxidation Product Of M3 M6 [periplasm]

237. Oxidation Product Of M3 M6 diffusion extracellular to periplasm
   Oxidation Product Of M3 M6 [extracellular space] <-> Oxidation Product Of M3 M6 [periplasm]

238. 4-Aminobenzoylglycine Glucuronide diffusion extracellular to periplasm
   4-Aminobenzoylglycine Glucuronide [extracellular space] <-> 4-Aminobenzoylglycine Glucuronide [periplasm]

239. Glucuronate transport in via proton symport 4-Aminobenzoylglycine Glucuronide, periplasmatic
   4-Aminobenzoylglycine Glucuronide [periplasm] + H+ [periplasm] -> 4-Aminobenzoylglycine Glucuronide [cytosol] + H+ [cytosol]

240. beta-glucuronidase reaction product export 4-Aminobenzoylglycine, periplasmatic
   4-Aminobenzoylglycine [cytosol] -> 4-Aminobenzoylglycine [periplasm]

241. 4-Aminobenzoylglycine diffusion extracellular to periplasm
   4-Aminobenzoylglycine [extracellular space] <-> 4-Aminobenzoylglycine [periplasm]

242. 7-Amino Nitrozepam diffusion extracellular to periplasm
   7-Amino Nitrozepam [extracellular space] <-> 7-Amino Nitrozepam [periplasm]

243. L-arabinose diffusion extracellular to periplasm
   L-arabinose [extracellular space] <-> L-arabinose [periplasm]

244. L-arabinose transport via ABC system, periplasmatic, EC 3.6.3.17
   L-arabinose [periplasm] + ATP [cytosol] + H2O [cytosol] -> ADP [cytosol] + L-arabinose [cytosol] + H+ [cytosol] + phosphate [cytosol]

245. L-arabinose transport via proton symport, periplasmatic
   L-arabinose [periplasm] + H+ [periplasm] <-> L-arabinose [cytosol] + H+ [cytosol]

246. Arbutin diffusion extracellular to periplasm
   Arbutin [extracellular space] <-> Arbutin [periplasm]

247. arbutin transport via PEP:Pyr PTS, periplasmatic
   Arbutin [periplasm] + Phosphoenolpyruvate [cytosol] -> Arbutin 6-phosphate [cytosol] + Pyruvate [cytosol]

248. L-arginine diffusion extracellular to periplasm
   L-arginine [extracellular space] <-> L-arginine [periplasm]

249. Y+Lat2 Utilized Transport, periplasmatic
   L-arginine [periplasm] + Ornithine [cytosol] <-> L-arginine [cytosol] + Ornithine [periplasm]

250. ornithine transport via ABC system, periplasmatic, EC 3.6.3.21
   ATP [cytosol] + H2O [cytosol] + Ornithine [periplasm] -> ADP [cytosol] + H+ [cytosol] + Ornithine [cytosol] + phosphate [cytosol]

251. putrescine/ornithine antiporter, periplasmatic
   Ornithine [cytosol] + Putrescine [periplasm] <-> Ornithine [periplasm] + Putrescine [cytosol]

252. Ornithine diffusion extracellular to periplasm
   Ornithine [extracellular space] <-> Ornithine [periplasm]

253. putrescine excretion (cytosol to extracellular), periplasmatic
   Putrescine [cytosol] -> Putrescine [periplasm]

254. Putrescine-ABC transport, periplasmatic, EC 3.6.3.31
   ATP [cytosol] + H2O [cytosol] + Putrescine [periplasm] -> ADP [cytosol] + H+ [cytosol] + phosphate [cytosol] + Putrescine [cytosol]

255. putrescine transport in via proton symport, periplasmatic
   H+ [periplasm] + Putrescine [periplasm] -> H+ [cytosol] + Putrescine [cytosol]

256. Putrescine diffusion extracellular to periplasm
   Putrescine [extracellular space] <-> Putrescine [periplasm]

257. L-asparagine diffusion extracellular to periplasm
   L-asparagine [extracellular space] <-> L-asparagine [periplasm]

258. L-asparagine reversible transport via proton symport, periplasmatic
   L-asparagine [periplasm] + H+ [periplasm] <-> L-asparagine [cytosol] + H+ [cytosol]

259. arsenite diffusion extracellular to periplasm
   arsenite [extracellular space] <-> arsenite [periplasm]

260. arsenite transport via diffusion, periplasmatic
   arsenite [periplasm] <-> arsenite [cytosol]

261. arsenate diffusion extracellular to periplasm
   arsenate [extracellular space] <-> arsenate [periplasm]

262. Arsenate transport via permease, periplasmatic
   arsenate [periplasm] <-> arsenate [cytosol]

263. L-aspartate diffusion extracellular to periplasm
   L-aspartate [extracellular space] <-> L-aspartate [periplasm]

264. L-aspartate transport via ABC system, periplasmatic, EC 3.6.3.21
   L-aspartate [periplasm] + ATP [cytosol] + H2O [cytosol] -> ADP [cytosol] + L-aspartate [cytosol] + H+ [cytosol] + phosphate [cytosol]

265. Aspartate transport via proton symport (2 H) irreversible, periplasmatic
   L-aspartate [periplasm] + 2 H+ [periplasm] -> L-aspartate [cytosol] + 2 H+ [cytosol]

266. L-asparate transport via proton symport (3 H), periplasmatic
   L-aspartate [periplasm] + 3 H+ [periplasm] -> L-aspartate [cytosol] + 3 H+ [cytosol]

267. beta-glucuronidase reaction product export atorvastatin-acid, periplasmatic
   atorvastatin-acid [cytosol] -> atorvastatin-acid [periplasm]

268. atorvastatin-acid diffusion extracellular to periplasm
   atorvastatin-acid [extracellular space] <-> atorvastatin-acid [periplasm]

269. atorvastatin-acyl-glucuronide / G2 diffusion extracellular to periplasm
   atorvastatin-acyl-glucuronide / G2 [extracellular space] <-> atorvastatin-acyl-glucuronide / G2 [periplasm]

270. Glucuronate transport in via proton symport atorvastatin-acyl-glucuronide / G2, periplasmatic
   atorvastatin-acyl-glucuronide / G2 [periplasm] + H+ [periplasm] -> atorvastatin-acyl-glucuronide / G2 [cytosol] + H+ [cytosol]

271. atorvastatin-ether-glucuronide -G1 diffusion extracellular to periplasm
   atorvastatin-ether-glucuronide -G1 [extracellular space] <-> atorvastatin-ether-glucuronide -G1 [periplasm]

272. Glucuronate transport in via proton symport atorvastatin-ether-glucuronide -G1, periplasmatic
   atorvastatin-ether-glucuronide -G1 [periplasm] + H+ [periplasm] -> atorvastatin-ether-glucuronide -G1 [cytosol] + H+ [cytosol]

273. atorvastatin-lactone-ether-glucuronide / G3 diffusion extracellular to periplasm
   atorvastatin-lactone-ether-glucuronide / G3 [extracellular space] <-> atorvastatin-lactone-ether-glucuronide / G3 [periplasm]

274. Glucuronate transport in via proton symport atorvastatin-lactone-ether-glucuronide / G3, periplasmatic
   atorvastatin-lactone-ether-glucuronide / G3 [periplasm] + H+ [periplasm] -> atorvastatin-lactone-ether-glucuronide / G3 [cytosol] + H+ [cytosol]

275. beta-glucuronidase reaction product export atorvastatin-lactone, periplasmatic
   atorvastatin-lactone [cytosol] -> atorvastatin-lactone [periplasm]

276. atorvastatin-lactone diffusion extracellular to periplasm
   atorvastatin-lactone [extracellular space] <-> atorvastatin-lactone [periplasm]

277. Bis-(P-Hydroxy-Phenyl)-Pyridyl-2-Methane Glucuronide diffusion extracellular to periplasm
   Bis-(P-Hydroxy-Phenyl)-Pyridyl-2-Methane Glucuronide [extracellular space] <-> Bis-(P-Hydroxy-Phenyl)-Pyridyl-2-Methane Glucuronide [periplasm]

278. Glucuronate transport in via proton symport Bis-(P-Hydroxy-Phenyl)-Pyridyl-2-Methane Glucuronide, periplasmatic
   Bis-(P-Hydroxy-Phenyl)-Pyridyl-2-Methane Glucuronide [periplasm] + H+ [periplasm] -> Bis-(P-Hydroxy-Phenyl)-Pyridyl-2-Methane Glucuronide [cytosol] + H+ [cytosol]

279. beta-glucuronidase reaction product export (Bis-(P-Hydroxyphenyl)-Pyridyl-2-Methane, periplasmatic
   (Bis-(P-Hydroxyphenyl)-Pyridyl-2-Methane [cytosol] -> (Bis-(P-Hydroxyphenyl)-Pyridyl-2-Methane [periplasm]

280. (Bis-(P-Hydroxyphenyl)-Pyridyl-2-Methane diffusion extracellular to periplasm
   (Bis-(P-Hydroxyphenyl)-Pyridyl-2-Methane [extracellular space] <-> (Bis-(P-Hydroxyphenyl)-Pyridyl-2-Methane [periplasm]

281. beta-glucuronidase reaction product export BILR 355, periplasmatic
   BILR 355 [cytosol] -> BILR 355 [periplasm]

282. BILR 355 diffusion extracellular to periplasm
   BILR 355 [extracellular space] <-> BILR 355 [periplasm]

283. BILR M10 diffusion extracellular to periplasm
   BILR M10 [extracellular space] <-> BILR M10 [periplasm]

284. Glucuronate transport in via proton symport BILR M10, periplasmatic
   BILR M10 [periplasm] + H+ [periplasm] -> BILR M10 [cytosol] + H+ [cytosol]

285. BILR M12 diffusion extracellular to periplasm
   BILR M12 [extracellular space] <-> BILR M12 [periplasm]

286. Glucuronate transport in via proton symport BILR M12, periplasmatic
   BILR M12 [periplasm] + H+ [periplasm] -> BILR M12 [cytosol] + H+ [cytosol]

287. beta-glucuronidase reaction product export BILR M14, periplasmatic
   BILR M14 [cytosol] -> BILR M14 [periplasm]

288. BILR M14 diffusion extracellular to periplasm
   BILR M14 [extracellular space] <-> BILR M14 [periplasm]

289. BILR M15 diffusion extracellular to periplasm
   BILR M15 [extracellular space] <-> BILR M15 [periplasm]

290. Glucuronate transport in via proton symport BILR M15, periplasmatic
   BILR M15 [periplasm] + H+ [periplasm] -> BILR M15 [cytosol] + H+ [cytosol]

291. BILR M16 diffusion extracellular to periplasm
   BILR M16 [extracellular space] <-> BILR M16 [periplasm]

292. Glucuronate transport in via proton symport BILR M16, periplasmatic
   BILR M16 [periplasm] + H+ [periplasm] -> BILR M16 [cytosol] + H+ [cytosol]

293. beta-glucuronidase reaction product export BILR M7, periplasmatic
   BILR M7 [cytosol] -> BILR M7 [periplasm]

294. BILR M7 diffusion extracellular to periplasm
   BILR M7 [extracellular space] <-> BILR M7 [periplasm]

295. Bosentan Glucuronide diffusion extracellular to periplasm
   Bosentan Glucuronide [extracellular space] <-> Bosentan Glucuronide [periplasm]

296. Glucuronate transport in via proton symport Bosentan Glucuronide, periplasmatic
   Bosentan Glucuronide [periplasm] + H+ [periplasm] -> Bosentan Glucuronide [cytosol] + H+ [cytosol]

297. beta-glucuronidase reaction product export Bosentan, periplasmatic
   Bosentan [cytosol] -> Bosentan [periplasm]

298. Bosentan diffusion extracellular to periplasm
   Bosentan [extracellular space] <-> Bosentan [periplasm]

299. Biotin diffusion extracellular to periplasm
   Biotin [extracellular space] <-> Biotin [periplasm]

300. Biotin uptake via permease (reversible), periplasmatic
   Biotin [periplasm] <-> Biotin [cytosol]

301. butanesulfonate diffusion extracellular to periplasm
   butanesulfonate [extracellular space] <-> butanesulfonate [periplasm]

302. butanesulfonate transport via ABC system, periplasmatic
   ATP [cytosol] + butanesulfonate [periplasm] + H2O [cytosol] -> ADP [cytosol] + butanesulfonate [cytosol] + H+ [cytosol] + phosphate [cytosol]

303. butyrate diffusion extracellular to periplasm
   Butyrate [extracellular space] <-> Butyrate [periplasm]

304. Butyrate Transport via Proton Symport, Reversible, periplasmatic
   Butyrate [periplasm] + H+ [periplasm] <-> Butyrate [cytosol] + H+ [cytosol]

305. Benzamide transport via proton symport, periplasm
   Benzamide [periplasm] + H+ [periplasm] <-> Benzamide [cytosol] + H+ [cytosol]

306. Benzoic Acid Glucuronide diffusion extracellular to periplasm
   Benzoic Acid Glucuronide [extracellular space] <-> Benzoic Acid Glucuronide [periplasm]

307. Glucuronate transport in via proton symport Benzoic Acid Glucuronide, periplasmatic
   Benzoic Acid Glucuronide [periplasm] + H+ [periplasm] -> Benzoic Acid Glucuronide [cytosol] + H+ [cytosol]

308. beta-glucuronidase reaction product export Benzoate, periplasmatic
   benzoate [cytosol] -> benzoate [periplasm]

309. benzoate diffusion extracellular to periplasm
   benzoate [extracellular space] <-> benzoate [periplasm]

310. chenodeoxycholate diffusion extracellular to periplasm
   chenodeoxycholate [extracellular space] <-> chenodeoxycholate [periplasm]

311. Bile acid transport, chenodeoxycholate, periplasmatic
   chenodeoxycholate [periplasm] + H+ [periplasm] <-> chenodeoxycholate [cytosol] + H+ [cytosol]

312. calcium(2+) diffusion extracellular to periplasm, EC 3.6.3.8
   calcium(2+) [extracellular space] <-> calcium(2+) [periplasm]

313. Calcium transport via proton antiport, irreversible, periplasmatic
   calcium(2+) [periplasm] + H+ [cytosol] -> calcium(2+) [cytosol] + H+ [periplasm]

314. S-carboxy ibuprofen glucuronide diffusion extracellular to periplasm
   S-carboxy ibuprofen glucuronide [extracellular space] <-> S-carboxy ibuprofen glucuronide [periplasm]

315. Glucuronate transport in via proton symport (in),S-carboxy ibuprofen glucuronide, periplasmatic
   S-carboxy ibuprofen glucuronide [periplasm] + H+ [periplasm] -> S-carboxy ibuprofen glucuronide [cytosol] + H+ [cytosol]

316. beta-glucuronidase reaction product export,S-carboxy ibuprofen, periplasmatic
   S-carboxy ibuprofen [cytosol] -> S-carboxy ibuprofen [periplasm]

317. S-carboxy ibuprofen diffusion extracellular to periplasm
   S-carboxy ibuprofen [extracellular space] <-> S-carboxy ibuprofen [periplasm]

318. Cob(I)alamin diffusion extracellular to periplasm
   Cob(I)alamin [extracellular space] <-> Cob(I)alamin [periplasm]

319. Cob(1)alamin transport via ABC system, periplasmatic, EC 3.6.3.33
   ATP [cytosol] + Cob(I)alamin [periplasm] + H2O [cytosol] -> ADP [cytosol] + Cob(I)alamin [cytosol] + H+ [cytosol] + phosphate [cytosol]

320. Cobalamin secretion, periplasmatic
   Cob(I)alamin [cytosol] -> Cob(I)alamin [periplasm]

321. Cob(II)alamin diffusion extracellular to periplasm
   Cob(II)alamin [extracellular space] <-> Cob(II)alamin [periplasm]

322. Cob(II)alamin transport via ABC system, periplasmatic
   ATP [cytosol] + Cob(II)alamin [periplasm] + H2O [cytosol] -> ADP [cytosol] + Cob(II)alamin [cytosol] + H+ [cytosol] + phosphate [cytosol]

323. Carbamazepine Glucuronide diffusion extracellular to periplasm
   Carbamazepine Glucuronide [extracellular space] <-> Carbamazepine Glucuronide [periplasm]

324. Glucuronate transport in via proton symport Carbamazepine Glucuronide, periplasmatic
   Carbamazepine Glucuronide [periplasm] + H+ [periplasm] -> Carbamazepine Glucuronide [cytosol] + H+ [cytosol]

325. beta-glucuronidase reaction product export Carbamazepine, periplasmatic
   Carbamazepine [cytosol] -> Carbamazepine [periplasm]

326. Carbamazepine diffusion extracellular to periplasm
   Carbamazepine [extracellular space] <-> Carbamazepine [periplasm]

327. cadmium transport out via ABC system, periplasmatic
   ATP [cytosol] + Cadmium [cytosol] + H2O [cytosol] -> ADP [cytosol] + Cadmium [periplasm] + H+ [cytosol] + phosphate [cytosol]

328. Cadmium diffusion extracellular to periplasm
   Cadmium [extracellular space] <-> Cadmium [periplasm]

329. CD6168 Glucuronide diffusion extracellular to periplasm
   CD6168 Glucuronide [extracellular space] <-> CD6168 Glucuronide [periplasm]

330. Glucuronate transport in via proton symport CD6168 Glucuronide, periplasmatic
   CD6168 Glucuronide [periplasm] + H+ [periplasm] -> CD6168 Glucuronide [cytosol] + H+ [cytosol]

331. beta-glucuronidase reaction product export CD6168, periplasmatic
   CD6168 [cytosol] -> CD6168 [periplasm]

332. CD6168 diffusion extracellular to periplasm
   CD6168 [extracellular space] <-> CD6168 [periplasm]

333. L-cysteinylglycine diffusion extracellular to periplasm
   L-cysteinylglycine [extracellular space] <-> L-cysteinylglycine [periplasm]

334. L-cysteinylglycine transport via ABC system, periplasmatic
   ATP [cytosol] + L-cysteinylglycine [periplasm] + H2O [cytosol] -> ADP [cytosol] + L-cysteinylglycine [cytosol] + H+ [cytosol] + phosphate [cytosol]

335. Chloramphenicol 3-Glucuronide diffusion extracellular to periplasm
   Chloramphenicol 3-Glucuronide [extracellular space] <-> Chloramphenicol 3-Glucuronide [periplasm]

336. Glucuronate transport in via proton symport Chloramphenicol 3-Glucuronide, periplasmatic
   Chloramphenicol 3-Glucuronide [periplasm] + H+ [periplasm] -> Chloramphenicol 3-Glucuronide [cytosol] + H+ [cytosol]

337. beta-glucuronidase reaction product export Chloramphenicol, periplasmatic
   Chloramphenicol [cytosol] -> Chloramphenicol [periplasm]

338. Chloramphenicol diffusion extracellular to periplasm
   Chloramphenicol [extracellular space] <-> Chloramphenicol [periplasm]

339. Cholate diffusion extracellular to periplasm
   Cholate [extracellular space] <-> Cholate [periplasm]

340. Bile acid transport, cholate, periplasmatic
   Cholate [periplasm] + H+ [periplasm] <-> Cholate [cytosol] + H+ [cytosol]

341. Choline diffusion extracellular to periplasm
   Choline [extracellular space] <-> Choline [periplasm]

342. choline transport via proton symport, reversible, periplasmatic
   Choline [periplasm] + H+ [periplasm] <-> Choline [cytosol] + H+ [cytosol]

343. Citrate diffusion extracellular to periplasm
   Citrate [extracellular space] <-> Citrate [periplasm]

344. Citrate transport via succinate antiport, periplasmatic
   Citrate [periplasm] + Succinate [cytosol] <-> Citrate [cytosol] + Succinate [periplasm]

345. succinate transport via proton symport (2 H), periplasmatic
   2 H+ [periplasm] + Succinate [periplasm] -> 2 H+ [cytosol] + Succinate [cytosol]

346. Succinate transport via diffusion, periplasmatic
   Succinate [cytosol] <-> Succinate [periplasm]

347. Succintate transport via proton symport (3 H), periplasmatic
   3 H+ [periplasm] + Succinate [periplasm] -> 3 H+ [cytosol] + Succinate [cytosol]

348. Succinate diffusion extracellular to periplasm
   Succinate [extracellular space] <-> Succinate [periplasm]

349. iron (III) dicitrate transport via ABC system, periplasmatic
   ATP [cytosol] + 2 Citrate [periplasm] + Fe3+ [periplasm] + H2O [cytosol] -> ADP [cytosol] + 2 Citrate [cytosol] + Fe3+ [cytosol] + H+ [cytosol] + phosphate [cytosol]

350. Carboxycelecoxib Glucuronide diffusion extracellular to periplasm
   Carboxycelecoxib Glucuronide [extracellular space] <-> Carboxycelecoxib Glucuronide [periplasm]

351. Glucuronate transport in via proton symport Carboxycelecoxib Glucuronide, periplasmatic
   Carboxycelecoxib Glucuronide [periplasm] + H+ [periplasm] -> Carboxycelecoxib Glucuronide [cytosol] + H+ [cytosol]

352. beta-glucuronidase reaction product export Carboxycelecoxib, periplasmatic
   Carboxycelecoxib [cytosol] -> Carboxycelecoxib [periplasm]

353. Carboxycelecoxib diffusion extracellular to periplasm
   Carboxycelecoxib [extracellular space] <-> Carboxycelecoxib [periplasm]

354. Celecoxib Glucuronide diffusion extracellular to periplasm
   Celecoxib Glucuronide [extracellular space] <-> Celecoxib Glucuronide [periplasm]

355. Glucuronate transport in via proton symport Celecoxib Glucuronide, periplasmatic
   Celecoxib Glucuronide [periplasm] + H+ [periplasm] -> Celecoxib Glucuronide [cytosol] + H+ [cytosol]

356. beta-glucuronidase reaction product export Celecoxib, periplasmatic
   Celecoxib [cytosol] -> Celecoxib [periplasm]

357. Celecoxib diffusion extracellular to periplasm
   Celecoxib [extracellular space] <-> Celecoxib [periplasm]

358. beta-glucuronidase reaction product export Clopidogrel Carboxylic Acid, periplasmatic
   Clopidogrel Carboxylic Acid [cytosol] -> Clopidogrel Carboxylic Acid [periplasm]

359. Clopidogrel Carboxylic Acid diffusion extracellular to periplasm
   Clopidogrel Carboxylic Acid [extracellular space] <-> Clopidogrel Carboxylic Acid [periplasm]

360. Clopidogrel Acyl-Beta-D-Glucuronide diffusion extracellular to periplasm
   Clopidogrel Acyl-Beta-D-Glucuronide [extracellular space] <-> Clopidogrel Acyl-Beta-D-Glucuronide [periplasm]

361. Glucuronate transport in via proton symport Clopidogrel Acyl-Beta-D-Glucuronide, periplasmatic
   Clopidogrel Acyl-Beta-D-Glucuronide [periplasm] + H+ [periplasm] -> Clopidogrel Acyl-Beta-D-Glucuronide [cytosol] + H+ [cytosol]

362. Chloride diffusion extracellular to periplasm
   Chloride [extracellular space] <-> Chloride [periplasm]

363. Major Facilitator(MFS) TCDB:2.A.1.14.6, periplasmatic
   Chloride [periplasm] <-> Chloride [cytosol]

364. carbon dioxide diffusion extracellular to periplasm
   CO2 [extracellular space] <-> CO2 [periplasm]

365. CO2 Transporter via Diffusion, periplasmatic
   CO2 [periplasm] <-> CO2 [cytosol]

366. Co2+ diffusion extracellular to periplasm
   Co2+ [extracellular space] <-> Co2+ [periplasm]

367. cobalt transport in/out via permease (no H+), periplasmatic
   Co2+ [cytosol] <-> Co2+ [periplasm]

368. L-Carnitine diffusion extracellular to periplasm
   L-Carnitine [extracellular space] <-> L-Carnitine [periplasm]

369. Carnitine/butyrobetaine antiporter, periplasmatic
   L-Carnitine [periplasm] + gamma-butyrobetaine [cytosol] <-> L-Carnitine [cytosol] + gamma-butyrobetaine [periplasm]

370. gamma-butyrobetaine diffusion extracellular to periplasm
   gamma-butyrobetaine [extracellular space] <-> gamma-butyrobetaine [periplasm]

371. beta-glucuronidase reaction product export cerivastatin-M1, periplasmatic
   cerivastatin-M1 [cytosol] -> cerivastatin-M1 [periplasm]

372. cerivastatin-M1 diffusion extracellular to periplasm
   cerivastatin-M1 [extracellular space] <-> cerivastatin-M1 [periplasm]

373. beta-glucuronidase reaction product export cerivastatin-M23, periplasmatic
   cerivastatin-M23 [cytosol] -> cerivastatin-M23 [periplasm]

374. cerivastatin-M23 diffusion extracellular to periplasm
   cerivastatin-M23 [extracellular space] <-> cerivastatin-M23 [periplasm]

375. cytosine diffusion extracellular to periplasm
   cytosine [extracellular space] <-> cytosine [periplasm]

376. cytosine transport in via proton symport, periplasmatic
   cytosine [periplasm] + H+ [periplasm] -> cytosine [cytosol] + H+ [cytosol]

377. crotonobetaine diffusion extracellular to periplasm
   crotonobetaine [extracellular space] <-> crotonobetaine [periplasm]

378. Crotonobetaine transport, periplasmatic
   crotonobetaine [cytosol] -> crotonobetaine [periplasm]

379. Cu2+ diffusion extracellular to periplasm
   Cu2+ [extracellular space] <-> Cu2+ [periplasm]

380. Copper transport via ABC system, periplasmatic
   ATP [cytosol] + Cu2+ [periplasm] + H2O [cytosol] -> ADP [cytosol] + Cu2+ [cytosol] + H+ [cytosol] + phosphate [cytosol]

381. Copper export via ATPase, periplasmatic
   ATP [cytosol] + Cu2+ [cytosol] + H2O [cytosol] -> ADP [cytosol] + Cu2+ [periplasm] + H+ [cytosol] + phosphate [cytosol]

382. cerivastatin-M1-glucuronide diffusion extracellular to periplasm
   cerivastatin-M1-glucuronide [extracellular space] <-> cerivastatin-M1-glucuronide [periplasm]

383. Glucuronate transport in via proton symport cerivastatin-M1-glucuronide, periplasmatic
   cerivastatin-M1-glucuronide [periplasm] + H+ [periplasm] -> cerivastatin-M1-glucuronide [cytosol] + H+ [cytosol]

384. cerivastatin-M23-glucuronide diffusion extracellular to periplasm
   cerivastatin-M23-glucuronide [extracellular space] <-> cerivastatin-M23-glucuronide [periplasm]

385. Glucuronate transport in via proton symport cerivastatin-M23-glucuronide, periplasmatic
   cerivastatin-M23-glucuronide [periplasm] + H+ [periplasm] -> cerivastatin-M23-glucuronide [cytosol] + H+ [cytosol]

386. Cyanate diffusion extracellular to periplasm
   Cyanate [extracellular space] <-> Cyanate [periplasm]

387. Cyanate transport via proton symport, periplasmatic
   Cyanate [periplasm] + H+ [periplasm] -> Cyanate [cytosol] + H+ [cytosol]

388. Cytidine diffusion extracellular to periplasm
   Cytidine [extracellular space] <-> Cytidine [periplasm]

389. cytidine transport in via proton symport, periplasmatic
   Cytidine [periplasm] + H+ [periplasm] -> Cytidine [cytosol] + H+ [cytosol]

390. Cytidine Transport in via Sodium Symport, periplasmatic
   Cytidine [periplasm] + Sodium [periplasm] -> Cytidine [cytosol] + Sodium [cytosol]

391. Clonazepam diffusion extracellular to periplasm
   Clonazepam [extracellular space] <-> Clonazepam [periplasm]

392. Deaminated Amiodarone Glucuronide (M14) diffusion extracellular to periplasm
   Deaminated Amiodarone Glucuronide (M14) [extracellular space] <-> Deaminated Amiodarone Glucuronide (M14) [periplasm]

393. Glucuronate transport in via proton symport Deaminated Amiodarone Glucuronide (M14), periplasmatic
   Deaminated Amiodarone Glucuronide (M14) [periplasm] + H+ [periplasm] -> Deaminated Amiodarone Glucuronide (M14) [cytosol] + H+ [cytosol]

394. beta-glucuronidase reaction product export Deaminated Amiodarone (M5), periplasmatic
   Deaminated Amiodarone (M5) [cytosol] -> Deaminated Amiodarone (M5) [periplasm]

395. Deaminated Amiodarone (M5) diffusion extracellular to periplasm
   Deaminated Amiodarone (M5) [extracellular space] <-> Deaminated Amiodarone (M5) [periplasm]

396. 2-deoxyadenosine diffusion extracellular to periplasm
   2-deoxyadenosine [extracellular space] <-> 2-deoxyadenosine [periplasm]

397. deoxyadenosine transport in via proton symport reversible, periplasmatic
   2-deoxyadenosine [periplasm] + H+ [periplasm] <-> 2-deoxyadenosine [cytosol] + H+ [cytosol]

398. Diclofenac Acyl Glucuronide diffusion extracellular to periplasm
   Diclofenac Acyl Glucuronide [extracellular space] <-> Diclofenac Acyl Glucuronide [periplasm]

399. Glucuronate transport in via proton symport Diclofenac Acyl Glucuronide, periplasmatic
   Diclofenac Acyl Glucuronide [periplasm] + H+ [periplasm] -> Diclofenac Acyl Glucuronide [cytosol] + H+ [cytosol]

400. beta-glucuronidase reaction product export Diclofenac, periplasmatic
   Diclofenac [cytosol] -> Diclofenac [periplasm]

401. Diclofenac diffusion extracellular to periplasm
   Diclofenac [extracellular space] <-> Diclofenac [periplasm]

402. deoxycholic acid diffusion extracellular to periplasm
   deoxycholic acid [extracellular space] <-> deoxycholic acid [periplasm]

403. Deoxycytidine diffusion extracellular to periplasm
   Deoxycytidine [extracellular space] <-> Deoxycytidine [periplasm]

404. deoxycytidine transport in via proton symport reversible, periplasmatic
   Deoxycytidine [periplasm] + H+ [periplasm] <-> Deoxycytidine [cytosol] + H+ [cytosol]

405. Di-N-Desethylamiodarone Glucuronide Conjugate (DDEA_Glc)  diffusion extracellular to periplasm
   Di-N-Desethylamiodarone Glucuronide Conjugate (DDEA_Glc) [extracellular space] <-> Di-N-Desethylamiodarone Glucuronide Conjugate (DDEA_Glc) [periplasm]

406. Glucuronate transport in via proton symport Di-N-Desethylamiodarone Glucuronide Conjugate (DDEA_Glc), periplasmatic
   Di-N-Desethylamiodarone Glucuronide Conjugate (DDEA_Glc) [periplasm] + H+ [periplasm] -> Di-N-Desethylamiodarone Glucuronide Conjugate (DDEA_Glc) [cytosol] + H+ [cytosol]

407. beta-glucuronidase reaction product export Di-N-Desethylamiodarone (DDEA), periplasmatic
   Di-N-Desethylamiodarone (DDEA) [cytosol] -> Di-N-Desethylamiodarone (DDEA) [periplasm]

408. Di-N-Desethylamiodarone (DDEA)  diffusion extracellular to periplasm
   Di-N-Desethylamiodarone (DDEA) [extracellular space] <-> Di-N-Desethylamiodarone (DDEA) [periplasm]

409. Desmethylastemozole Glucuronide diffusion extracellular to periplasm
   Desmethylastemozole Glucuronide [extracellular space] <-> Desmethylastemozole Glucuronide [periplasm]

410. Glucuronate transport in via proton symport Desmethylastemozole Glucuronide, periplasmatic
   Desmethylastemozole Glucuronide [periplasm] + H+ [periplasm] -> Desmethylastemozole Glucuronide [cytosol] + H+ [cytosol]

411. beta-glucuronidase reaction product export Desmethylastemizole, periplasmatic
   Desmethylastemizole [cytosol] -> Desmethylastemizole [periplasm]

412. Desmethylastemizole diffusion extracellular to periplasm
   Desmethylastemizole [extracellular space] <-> Desmethylastemizole [periplasm]

413. Gemcitabine diffusion extracellular to periplasm
   Gemcitabine [extracellular space] <-> Gemcitabine [periplasm]

414. Cytidine Deaminase (Gemcitabine), periplasmatic
   Gemcitabine + H2O + H+ -> 2,2-Difluorodeoxyuridine + Ammonium  (periplasm)

415. 2,2-Difluorodeoxyuridine diffusion extracellular to periplasm
   2,2-Difluorodeoxyuridine [extracellular space] <-> 2,2-Difluorodeoxyuridine [periplasm]

416. glycochenodeoxycholate diffusion extracellular to periplasm
   glycochenodeoxycholate [extracellular space] <-> glycochenodeoxycholate [periplasm]

417. Deoxyguanosine diffusion extracellular to periplasm
   Deoxyguanosine [extracellular space] <-> Deoxyguanosine [periplasm]

418. deoxyguanosine transport in via proton symport, periplasmatic
   Deoxyguanosine [periplasm] + H+ [periplasm] -> Deoxyguanosine [cytosol] + H+ [cytosol]

419. 5,6-Dihydro-5-fluorouracil diffusion extracellular to periplasm
   5,6-Dihydro-5-fluorouracil [extracellular space] <-> 5,6-Dihydro-5-fluorouracil [periplasm]

420. 5,6-Dihydro 5-Fluoro Uracil Transport via Faciliated Diffusion, periplasmatic
   5,6-Dihydro-5-fluorouracil [periplasm] <-> 5,6-Dihydro-5-fluorouracil [cytosol]

421. 2,3-dihydroxicinnamic acid diffusion extracellular to periplasm
   2,3-dihydroxicinnamic acid [extracellular space] <-> 2,3-dihydroxicinnamic acid [periplasm]

422. 2,3-dihydroxicinnamic acid transport in via proton symport reversible, periplasmatic
   2,3-dihydroxicinnamic acid [periplasm] + H+ [periplasm] <-> 2,3-dihydroxicinnamic acid [cytosol] + H+ [cytosol]

423. 3-(2,3-Dihydroxyphenyl)propanoate diffusion extracellular to periplasm
   3-(2,3-Dihydroxyphenyl)propanoate [extracellular space] <-> 3-(2,3-Dihydroxyphenyl)propanoate [periplasm]

424. 3-(2,3-Dihydroxyphenyl)propanoate transport in via proton symport reversible, periplasmatic
   3-(2,3-Dihydroxyphenyl)propanoate [periplasm] + H+ [periplasm] <-> 3-(2,3-Dihydroxyphenyl)propanoate [cytosol] + H+ [cytosol]

425. Digoxin 16-Glucuronide diffusion extracellular to periplasm
   Digoxin 16-Glucuronide [extracellular space] <-> Digoxin 16-Glucuronide [periplasm]

426. Glucuronate transport in via proton symport Digoxin 16-Glucuronide, periplasmatic
   Digoxin 16-Glucuronide [periplasm] + H+ [periplasm] -> Digoxin 16-Glucuronide [cytosol] + H+ [cytosol]

427. beta-glucuronidase reaction product export Digoxin, periplasmatic
   Digoxin [cytosol] -> Digoxin [periplasm]

428. Digoxin diffusion extracellular to periplasm
   Digoxin [extracellular space] <-> Digoxin [periplasm]

429. Deoxyinosine diffusion extracellular to periplasm
   Deoxyinosine [extracellular space] <-> Deoxyinosine [periplasm]

430. deoxyinosine transport in via proton symport, periplasmatic
   Deoxyinosine [periplasm] + H+ [periplasm] -> Deoxyinosine [cytosol] + H+ [cytosol]

431. Deleobuvir Glucuronide diffusion extracellular to periplasm
   Deleobuvir Glucuronide [extracellular space] <-> Deleobuvir Glucuronide [periplasm]

432. Glucuronate transport in via proton symport Deleobuvir Glucuronide, periplasmatic
   Deleobuvir Glucuronide [periplasm] + H+ [periplasm] -> Deleobuvir Glucuronide [cytosol] + H+ [cytosol]

433. beta-glucuronidase reaction product export Deleobuvir, periplasmatic
   Deleobuvir [cytosol] -> Deleobuvir [periplasm]

434. Deleobuvir diffusion extracellular to periplasm
   Deleobuvir [extracellular space] <-> Deleobuvir [periplasm]

435. Dimethylamine diffusion extracellular to periplasm
   Dimethylamine [extracellular space] <-> Dimethylamine [periplasm]

436. Dimethylamine transport via proton symport, reversible, periplasmatic
   Dimethylamine [periplasm] + H+ [periplasm] <-> Dimethylamine [cytosol] + H+ [cytosol]

437. Dimethyl sulfoxide diffusion extracellular to periplasm
   Dimethyl sulfoxide [extracellular space] <-> Dimethyl sulfoxide [periplasm]

438. Dimethyl sulfide diffusion extracellular to periplasm
   Dimethyl sulfide [extracellular space] <-> Dimethyl sulfide [periplasm]

439. beta-glucuronidase reaction product export 5-O-Desmethyl Donepezil, periplasmatic
   5-O-Desmethyl Donepezil [cytosol] -> 5-O-Desmethyl Donepezil [periplasm]

440. 5-O-Desmethyl Donepezil diffusion extracellular to periplasm
   5-O-Desmethyl Donepezil [extracellular space] <-> 5-O-Desmethyl Donepezil [periplasm]

441. beta-glucuronidase reaction product export 6-O-Desmethyldonepezil, periplasmatic
   6-O-Desmethyldonepezil [cytosol] -> 6-O-Desmethyldonepezil [periplasm]

442. 6-O-Desmethyldonepezil diffusion extracellular to periplasm
   6-O-Desmethyldonepezil [extracellular space] <-> 6-O-Desmethyldonepezil [periplasm]

443. Donepezil Metabolite M11 diffusion extracellular to periplasm
   Donepezil Metabolite M11 [extracellular space] <-> Donepezil Metabolite M11 [periplasm]

444. Glucuronate transport in via proton symport Donepezil Metabolite M11, periplasmatic
   Donepezil Metabolite M11 [periplasm] + H+ [periplasm] -> Donepezil Metabolite M11 [cytosol] + H+ [cytosol]

445. Donepezil Metabolite M12 diffusion extracellular to periplasm
   Donepezil Metabolite M12 [extracellular space] <-> Donepezil Metabolite M12 [periplasm]

446. Glucuronate transport in via proton symport Donepezil Metabolite M12, periplasmatic
   Donepezil Metabolite M12 [periplasm] + H+ [periplasm] -> Donepezil Metabolite M12 [cytosol] + H+ [cytosol]

447. Donepezil Metabolite M13 diffusion extracellular to periplasm
   Donepezil Metabolite M13 [extracellular space] <-> Donepezil Metabolite M13 [periplasm]

448. Glucuronate transport in via proton symport Donepezil Metabolite M13, periplasmatic
   Donepezil Metabolite M13 [periplasm] + H+ [periplasm] -> Donepezil Metabolite M13 [cytosol] + H+ [cytosol]

449. Donepezil Metabolite M14 diffusion extracellular to periplasm
   Donepezil Metabolite M14 [extracellular space] <-> Donepezil Metabolite M14 [periplasm]

450. Glucuronate transport in via proton symport Donepezil Metabolite M14, periplasmatic
   Donepezil Metabolite M14 [periplasm] + H+ [periplasm] -> Donepezil Metabolite M14 [cytosol] + H+ [cytosol]

451. beta-glucuronidase reaction product export Donepezil Metabolite M9, periplasmatic
   Donepezil Metabolite M9 [cytosol] -> Donepezil Metabolite M9 [periplasm]

452. Donepezil Metabolite M9 diffusion extracellular to periplasm
   Donepezil Metabolite M9 [extracellular space] <-> Donepezil Metabolite M9 [periplasm]

453. Etravarine Dihydroxylated Glucuronide diffusion extracellular to periplasm
   Etravarine Dihydroxylated Glucuronide [extracellular space] <-> Etravarine Dihydroxylated Glucuronide [periplasm]

454. Glucuronate transport in via proton symport Etravarine Dihydroxylated Glucuronide, periplasmatic
   Etravarine Dihydroxylated Glucuronide [periplasm] + H+ [periplasm] -> Etravarine Dihydroxylated Glucuronide [cytosol] + H+ [cytosol]

455. beta-glucuronidase reaction product export Etravarine Dihydroxylated (M4  M5  M6), periplasmatic
   Etravarine Dihydroxylated (M4, M5, M6) [cytosol] -> Etravarine Dihydroxylated (M4, M5, M6) [periplasm]

456. Etravarine Dihydroxylated (M4, M5, M6) diffusion extracellular to periplasm
   Etravarine Dihydroxylated (M4, M5, M6) [extracellular space] <-> Etravarine Dihydroxylated (M4, M5, M6) [periplasm]

Subsystem: Transport, periplasmatic